Exchange and demand reactions in Chlamydia muridarum str. Nigg
Subsystem of KBase model GCF_000006685.1, a genome-scale metabolic model of Chlamydia muridarum str. Nigg. It holds 62 reactions.

Boundary reactions, extracellular space, leaves the system: CO2; Gly-Gln; L-Alanine; L-Arginine; Gly-Tyr; Gly-Phe; Ornithine; ala-L-asp-L; Gly-Leu; Gly-Cys; ala-L-glu-L; Salicin; L-Isoleucine; Sorbitol; Dulcose; D-Mannose; gly-glu-L; D-Mannitol; Sucrose; met-L-ala-L; Maltose; 2-Oxoglutarate; Ala-His; Ursin; Gly-Met; L-Leucine; Cys-Gly; ala-L-Thr-L; L-Malate; L-Valine; Ala-Gln; gly-pro-L; L-alanylglycine; Ala-Leu; BIOT; gly-asn-L; L-Glutamate; GLUM; PPi; gly-asp-L; TRHL; N-Acetyl-D-glucosamine; D-Fructose.

Boundary reactions, extracellular space, both ways: Co2+; Zn2+; Mg; Mn2+; Cl-; fe3; D-Glucose; NH3; Na+; Phosphate; Ca2+; K+; O2; H+; H2O; Sulfate; Cu2+.

Boundary reactions, cytosol, leaves the system: glycogen(n-1); Biomass.